One subsystem of KBase model GCF_001042635.1, a genome-scale metabolic model of Bifidobacterium scardovii JCM 12489 = DSM 13734: 70 reactions and 10 genes.
The model file names no subsystems; reactions are grouped by the subsystem or pathway that their identifiers have in BiGG, VMH, KEGG or MetaCyc, so a group may be only a fragment of its pathway.

- H2O + 1-Acyl-sn-glycero-3-phosphoethanolamine hexadec-9-enoyl <-> H+ + Glycerophosphoethanolamine + hexadecenoate in the cytosol. Lysophospholipase L1 (2-acylglycerophosphoethanolamine, n-C16:1) (periplasm) (EC 3.1.1.5), encoded by BBSC_RS00100.
- H2O + 2-Acyl-sn-glycero-3-phosphoethanolamine dodecanoyl <-> H+ + Glycerophosphoethanolamine + ddca in the cytosol. Lysophospholipase L2 (2-acylglycerophosphoethanolamine, n-C12:0) (EC 3.1.1.5), encoded by BBSC_RS00100.
- H2O + L-2-Lysophosphatidylethanolamine <-> H+ + Glycerophosphoethanolamine + octadecenoate in the cytosol. Lysophospholipase L1 (2-acylglycerophosphoethanolamine, n-C18:1) (periplasm) (EC 3.1.1.5), encoded by BBSC_RS00100.
- H2O + 2-Acyl-sn-glycero-3-phosphoethanolamine (n-C16:0) <-> H+ + Palmitate + Glycerophosphoethanolamine in the cytosol. Lysophospholipase L2 (2-acylglycerophosphoethanolamine, n-C16:0) (EC 3.1.1.5), encoded by BBSC_RS00100.
- H2O + 1-hexadecanoyl-sn-glycerol 3-phosphate <-> 2 H+ + Glycerol-3-phosphate + Palmitate in the cytosol. Lysophospholipase L1 (2-acylglycerophosphotidate, n-C16:0) (periplasm) (EC 3.1.1.5), encoded by BBSC_RS00100.
- H2O + 2-dodecanoyl-sn-glycerol 3-phosphate <-> 2 H+ + Glycerol-3-phosphate + ddca in the cytosol. Lysophospholipase L2 (2-acylglycerophosphotidate, n-C12:0) (EC 3.1.1.5), encoded by BBSC_RS00100.
- H2O + 1-dodecanoyl-sn-glycerol 3-phosphate <-> H+ + Glycerol-3-phosphate + ddca in the cytosol. Lysophospholipase L1 (2-acylglycerophosphotidate, n-C12:0) (periplasm) (EC 3.1.1.5), encoded by BBSC_RS00100.
- H2O + 2-octadec-11-enoyl-sn-glycerol 3-phosphate <-> 2 H+ + Glycerol-3-phosphate + octadecenoate in the cytosol. Lysophospholipase L2 (2-acylglycerophosphotidate, n-C18:1) (EC 3.1.1.5), encoded by BBSC_RS00100.
- H2O + Glycerophosphoglycerol <-> H+ + Glycerol-3-phosphate + Glycerol in the cytosol. Glycerophosphodiester phosphodiesterase (Glycerophosphoglycerol) (EC 3.1.4.46), encoded by BBSC_RS11655 and BBSC_RS05245 and BBSC_RS01630.
- H2O + 1-octadec-11-enoyl-sn-glycerol 3-phosphate <-> 2 H+ + Glycerol-3-phosphate + octadecenoate in the cytosol. Lysophospholipase L1 (2-acylglycerophosphotidate, n-C18:1) (periplasm) (EC 3.1.1.5), encoded by BBSC_RS00100.
- NADP + Glycerol-3-phosphate <-> NADPH + H+ + Glycerone-phosphate in the cytosol. sn-Glycerol-3-phosphate:NADP+ 2-oxidoreductase (EC 1.1.1.94), encoded by BBSC_RS10850. KEGG R00844.
- NAD + Glycerol-3-phosphate <-> NADH + H+ + Glycerone-phosphate in the cytosol. sn-Glycerol-3-phosphate:NAD+ 2-oxidoreductase (EC 1.1.1.8, 1.1.1.94), encoded by BBSC_RS10850. KEGG R00842.
- Glycerol-3-phosphate + CDP-1,2-dihexadecanoylglycerol <-> CMP + Phosphatidylglycerophosphate dihexadecanoyl in the cytosol. Phosphatidylglycerol synthase (n-C16:0) (EC 2.7.8.5), encoded by pgsA [BBSC_RS08415] and BBSC_RS06540.
- Glycerol-3-phosphate + CDP-1,2-dioctadec-11-enoylglycerol <-> CMP + Phosphatidylglycerophosphate dioctadec-11-enoyl in the cytosol. Phosphatidylglycerol synthase (n-C18:1) (EC 2.7.8.5), encoded by pgsA [BBSC_RS08415] and BBSC_RS06540.
- H2O + 2-octadecanoyl-sn-glycerol 3-phosphate <-> 2 H+ + Glycerol-3-phosphate + ocdca in the cytosol. Lysophospholipase L2 (2-acylglycerophosphotidate, n-C18:0) (EC 3.1.1.5), encoded by BBSC_RS00100.
- H2O + 1-octadecanoyl-sn-glycerol 3-phosphate <-> H+ + Glycerol-3-phosphate + ocdca in the cytosol. Lysophospholipase L1 (2-acylglycerophosphotidate, n-C18:0) (periplasm) (EC 3.1.1.5), encoded by BBSC_RS00100.
- H2O + 2-hexadec-9-enoyl-sn-glycerol 3-phosphate <-> 2 H+ + Glycerol-3-phosphate + hexadecenoate in the cytosol. Lysophospholipase L2 (2-acylglycerophosphotidate, n-C16:1) (EC 3.1.1.5), encoded by BBSC_RS00100.
- Glycerol-3-phosphate + CDP-1,2-dioctadecanoylglycerol <-> CMP + Phosphatidylglycerophosphate dioctadecanoyl in the cytosol. Phosphatidylglycerol synthase (n-C18:0) (EC 2.7.8.5), encoded by pgsA [BBSC_RS08415] and BBSC_RS06540.
- H2O + 2-hexadecanoyl-sn-glycerol 3-phosphate <-> 2 H+ + Glycerol-3-phosphate + Palmitate in the cytosol. Lysophospholipase L2 (2-acylglycerophosphotidate, n-C16:0) (EC 3.1.1.5), encoded by BBSC_RS00100.
- Glycerol-3-phosphate + CDP-1,2-ditetradec-7-enoylglycerol <-> CMP + Phosphatidylglycerophosphate ditetradec-7-enoyl in the cytosol. Phosphatidylglycerol synthase (n-C14:1) (EC 2.7.8.5), encoded by pgsA [BBSC_RS08415] and BBSC_RS06540.
- H2O + Glycerophosphoethanolamine <-> H+ + Glycerol-3-phosphate + Aminoethanol in the cytosol. sn-Glycero-3-phosphoethanolamine glycerophosphohydrolase (EC 3.1.4.2, 3.1.4.46), encoded by BBSC_RS11655 and BBSC_RS01630 and BBSC_RS05245. KEGG R01470.
- H2O + 2-tetradecanoyl-sn-glycerol 3-phosphate <-> 2 H+ + Glycerol-3-phosphate + Myristic acid in the cytosol. Lysophospholipase L2 (2-acylglycerophosphotidate, n-C14:0) (EC 3.1.1.5), encoded by BBSC_RS00100.
- Glycerol-3-phosphate + CDP-1,2-ditetradecanoylglycerol <-> CMP + Phosphatidylglycerophosphate ditetradecanoyl in the cytosol. Phosphatidylglycerol synthase (n-C14:0) (EC 2.7.8.5), encoded by pgsA [BBSC_RS08415] and BBSC_RS06540.
- H2O + 1-hexadec-9-enoyl-sn-glycerol 3-phosphate <-> 2 H+ + Glycerol-3-phosphate + hexadecenoate in the cytosol. Lysophospholipase L1 (2-acylglycerophosphotidate, n-C16:1) (periplasm) (EC 3.1.1.5), encoded by BBSC_RS00100.
- H2O + 1-tetradecanoyl-sn-glycerol 3-phosphate <-> H+ + Glycerol-3-phosphate + Myristic acid in the cytosol. Lysophospholipase L1 (2-acylglycerophosphotidate, n-C14:0) (periplasm) (EC 3.1.1.5), encoded by BBSC_RS00100.
- Glycerol-3-phosphate + CDP-1,2-didodecanoylglycerol <-> CMP + Phosphatidylglycerophosphate didodecanoyl in the cytosol. Phosphatidylglycerol synthase (n-C12:0) (EC 2.7.8.5), encoded by pgsA [BBSC_RS08415] and BBSC_RS06540.
- Glycerol-3-phosphate + CDP-1,2-dihexadec-9-enoylglycerol <-> CMP + Phosphatidylglycerophosphate dihexadec-9-enoyl in the cytosol. Phosphatidylglycerol synthase (n-C16:1) (EC 2.7.8.5), encoded by pgsA [BBSC_RS08415] and BBSC_RS06540.
- H2O + 2-Acyl-sn-glycero-3-phosphoethanolamine tetradecanoyl <-> H+ + Glycerophosphoethanolamine + Myristic acid in the cytosol. Lysophospholipase L2 (2-acylglycerophosphoethanolamine, n-C14:0) (EC 3.1.1.5), encoded by BBSC_RS00100.
- H2O + 2-Acyl-sn-glycero-3-phosphoethanolamine octadec-11-enoyl <-> H+ + Glycerophosphoethanolamine + octadecenoate in the cytosol. Lysophospholipase L2 (2-acylglycerophosphoethanolamine, n-C18:1) (EC 3.1.1.5), encoded by BBSC_RS00100.
- H2O + 2-Acyl-sn-glycero-3-phosphoethanolamine (n-C18:0) <-> H+ + Glycerophosphoethanolamine + ocdca in the cytosol. Lysophospholipase L2 (2-acylglycerophosphoethanolamine, n-C18:0) (EC 3.1.1.5), encoded by BBSC_RS00100.
- H2O + 1-Acyl-sn-glycero-3-phosphoethanolamine tetradecanoyl <-> H+ + Glycerophosphoethanolamine + Myristic acid in the cytosol. Lysophospholipase L1 (2-acylglycerophosphoethanolamine, n-C14:0) (periplasm) (EC 3.1.1.5), encoded by BBSC_RS00100.
- H2O + 1-Acyl-sn-glycero-3-phosphoethanolamine dodecanoyl <-> H+ + Glycerophosphoethanolamine + ddca in the cytosol. Lysophospholipase L1 (2-acylglycerophosphoethanolamine, n-C12:0) (periplasm) (EC 3.1.1.5), encoded by BBSC_RS00100.
- H2O + 1-Acyl-sn-glycero-3-phosphoethanolamine hexadecanoyl <-> H+ + Palmitate + Glycerophosphoethanolamine in the cytosol. Lysophospholipase L1 (2-acylglycerophosphoethanolamine, n-C16:0) (periplasm) (EC 3.1.1.5), encoded by BBSC_RS00100.
- H2O + 1-Acyl-sn-glycero-3-phosphoglycerol hexadecanoyl <-> H+ + Palmitate + Glycerophosphoglycerol in the cytosol. Lysophospholipase L1 (2-acylglycerophosphoglycerol, n-C16:0) (periplasm) (EC 3.1.1.5), encoded by BBSC_RS00100.
- H2O + 2-Acyl-sn-glycero-3-phosphoglycerol hexadecanoyl <-> H+ + Palmitate + Glycerophosphoglycerol in the cytosol. Lysophospholipase L2 (2-acylglycerophosphoglycerol, n-C16:0) (EC 3.1.1.5), encoded by BBSC_RS00100.
- H2O + 1-Acyl-sn-glycero-3-phosphoglycerol hexadec-9-enoyl <-> H+ + Glycerophosphoglycerol + hexadecenoate in the cytosol. Lysophospholipase L1 (2-acylglycerophosphoglycerol, n-C16:1) (periplasm) (EC 3.1.1.5), encoded by BBSC_RS00100.
- H2O + 2-Acyl-sn-glycero-3-phosphoglycerol dodecanoyl <-> H+ + ddca + Glycerophosphoglycerol in the cytosol. Lysophospholipase L2 (2-acylglycerophosphoglycerol, n-C12:0) (EC 3.1.1.5), encoded by BBSC_RS00100.
- H2O + 1-Acyl-sn-glycero-3-phosphoglycerol dodecanoyl <-> H+ + ddca + Glycerophosphoglycerol in the cytosol. Lysophospholipase L1 (2-acylglycerophosphoglycerol, n-C12:0) (periplasm) (EC 3.1.1.5), encoded by BBSC_RS00100.
- H2O + 1-Acyl-sn-glycero-3-phosphoglycerol octadecanoyl <-> H+ + ocdca + Glycerophosphoglycerol in the cytosol. Lysophospholipase L1 (2-acylglycerophosphoglycerol, n-C18:0) (periplasm) (EC 3.1.1.5), encoded by BBSC_RS00100.
- H2O + 2-Acyl-sn-glycero-3-phosphoglycerol octadecanoyl <-> H+ + ocdca + Glycerophosphoglycerol in the cytosol. Lysophospholipase L2 (2-acylglycerophosphoglycerol, n-C18:0) (EC 3.1.1.5), encoded by BBSC_RS00100.
- 3 H+ + ocdca + L-2-Lysophosphatidylethanolamine -> H2O + phosphatidylethanolamine dioctadecanoyl in the cytosol. Phospholipase A2 (phosphatidylethanolamine, n-C18:0) (periplasm) (EC 3.1.1.4), no gene assigned.
- H+ + ocdca + 1-Acyl-sn-glycero-3-phosphoglycerol octadecanoyl -> H2O + Phosphatidylglycerol dioctadecanoyl in the cytosol. Phospholipase A2 (phosphatidylglycerol, n-C18:0) (periplasm) (EC 3.1.1.4), no gene assigned.
- H2O + 1-Acyl-sn-glycero-3-phosphoglycerol tetradec-7-enoyl <-> H+ + Glycerophosphoglycerol + tetradecenoate in the cytosol. Lysophospholipase L1 (2-acylglycerophosphoglycerol, n-C14:1) (periplasm) (EC 3.1.1.5), encoded by BBSC_RS00100.
- H2O + 2-Acyl-sn-glycero-3-phosphoglycerol tetradecanoyl <-> H+ + Glycerophosphoglycerol + Myristic acid in the cytosol. Lysophospholipase L2 (2-acylglycerophosphoglycerol, n-C14:0) (EC 3.1.1.5), encoded by BBSC_RS00100.
- H2O + 2-Acyl-sn-glycero-3-phosphoglycerol octadec-11-enoyl <-> H+ + Glycerophosphoglycerol + octadecenoate in the cytosol. Lysophospholipase L2 (2-acylglycerophosphoglycerol, n-C18:1) (EC 3.1.1.5), encoded by BBSC_RS00100.
- H2O + 1-Acyl-sn-glycero-3-phosphoglycerol tetradecanoyl <-> H+ + Glycerophosphoglycerol + Myristic acid in the cytosol. Lysophospholipase L1 (2-acylglycerophosphoglycerol, n-C14:0) (periplasm) (EC 3.1.1.5), encoded by BBSC_RS00100.
- H2O + 1-Acyl-sn-glycero-3-phosphoglycerol octadec-11-enoyl <-> H+ + Glycerophosphoglycerol + octadecenoate in the cytosol. Lysophospholipase L1 (2-acylglycerophosphoglycerol, n-C18:1) (periplasm) (EC 3.1.1.5), encoded by BBSC_RS00100.
- H2O + 2-Acyl-sn-glycero-3-phosphoglycerol hexadec-9-enoyl <-> H+ + Glycerophosphoglycerol + hexadecenoate in the cytosol. Lysophospholipase L2 (2-acylglycerophosphoglycerol, n-C16:1) (EC 3.1.1.5), encoded by BBSC_RS00100.
- H2O + 2-Acyl-sn-glycero-3-phosphoethanolamine hexadec-9-enoyl <-> H+ + Glycerophosphoethanolamine + hexadecenoate in the cytosol. Lysophospholipase L2 (2-acylglycerophosphoethanolamine, n-C16:1) (EC 3.1.1.5), encoded by BBSC_RS00100.
- H2O + 1-Acyl-sn-glycero-3-phosphoethanolamine tetradec-7-enoyl <-> H+ + Glycerophosphoethanolamine + tetradecenoate in the cytosol. Lysophospholipase L1 (2-acylglycerophosphoethanolamine, n-C14:1) (periplasm) (EC 3.1.1.5), encoded by BBSC_RS00100.
- H+ + Myristoyl-ACP + 1-tetradecanoyl-sn-glycerol 3-phosphate -> ACP + 1,2-ditetradecanoyl-sn-glycerol 3-phosphate in the cytosol. 1-tetradecanoyl-sn-glycerol 3-phosphate O-acyltransferase (n-C14:0) (EC 2.3.1.51), encoded by BBSC_RS10855 and BBSC_RS08335.
- 2 H+ + Octadecanoyl-ACP + 1-octadecanoyl-sn-glycerol 3-phosphate <-> ACP + 1,2-dioctadecanoyl-sn-glycerol 3-phosphate in the cytosol. 1-octadecanoyl-sn-glycerol 3-phosphate O-acyltransferase (n-C18:0) (EC 2.3.1.51), encoded by BBSC_RS10855 and BBSC_RS08335.
- CTP + 1,2-dioctadecanoyl-sn-glycerol 3-phosphate <-> PPi + H+ + CDP-1,2-dioctadecanoylglycerol in the cytosol. CDP-diacylglycerol synthetase (n-C18:0) (EC 2.7.7.41), encoded by BBSC_RS07285.
- CTP + 1,2-ditetradecanoyl-sn-glycerol 3-phosphate <-> PPi + H+ + CDP-1,2-ditetradecanoylglycerol in the cytosol. CDP-diacylglycerol synthetase (n-C14:0) (EC 2.7.7.41), encoded by BBSC_RS07285.
- H+ + Dodecanoyl-ACP + 1-dodecanoyl-sn-glycerol 3-phosphate -> ACP + 1,2-didodecanoyl-sn-glycerol 3-phosphate in the cytosol. 1-tetradecanoyl-sn-glycerol 3-phosphate O-acyltransferase (n-C12:0) (EC 2.3.1.51), encoded by BBSC_RS10855 and BBSC_RS08335.
- CTP + 1,2-didodecanoyl-sn-glycerol 3-phosphate <-> PPi + H+ + CDP-1,2-didodecanoylglycerol in the cytosol. CDP-diacylglycerol synthetase (n-C12:0) (EC 2.7.7.41), encoded by BBSC_RS07285.
- H2O + Glycerophosphocholine -> H+ + Glycerol-3-phosphate + Choline in the cytosol. sn-Glycero-3-phosphocholine glycerophosphohydrolase (EC 3.1.4.2, 3.1.4.46), encoded by BBSC_RS11655 and BBSC_RS05245 and BBSC_RS01630. KEGG R01030.
- H+ + Palmitoyl-ACP + 1-hexadecanoyl-sn-glycerol 3-phosphate -> ACP + 1,2-dihexadecanoyl-sn-glycerol 3-phosphate in the cytosol. 1-hexadecanoyl-sn-glycerol 3-phosphate O-acyltransferase (n-C16:0) (EC 2.3.1.51), encoded by BBSC_RS10855 and BBSC_RS08335.
- CTP + 1,2-dihexadecanoyl-sn-glycerol 3-phosphate <-> PPi + H+ + CDP-1,2-dihexadecanoylglycerol in the cytosol. CDP-diacylglycerol synthetase (n-C16:0) (EC 2.7.7.41), encoded by BBSC_RS07285.
- H2O + 1-tetradec-7-enoyl-sn-glycerol 3-phosphate -> 2 H+ + Glycerol-3-phosphate + tetradecenoate in the cytosol. Lysophospholipase L1 (2-acylglycerophosphotidate, n-C14:1) (periplasm) (EC 3.1.1.5), encoded by BBSC_RS00100.
- H+ + Tetradecenoyl-ACP + 1-tetradec-7-enoyl-sn-glycerol 3-phosphate -> ACP + 1,2-ditetradec-7-enoyl-sn-glycerol 3-phosphate in the cytosol. 1-tetradec-7-enoyl-sn-glycerol 3-phosphate O-acyltransferase (n-C14:1) (EC 2.3.1.51), encoded by BBSC_RS10855 and BBSC_RS08335.
- CTP + 1,2-ditetradec-7-enoyl-sn-glycerol 3-phosphate <-> PPi + H+ + CDP-1,2-ditetradec-7-enoylglycerol in the cytosol. CDP-diacylglycerol synthetase (n-C14:1) (EC 2.7.7.41), encoded by BBSC_RS07285.
- H2O + 2-Acyl-sn-glycero-3-phosphoglycerol tetradec-7-enoyl -> H+ + Glycerophosphoglycerol + tetradecenoate in the cytosol. Lysophospholipase L2 (2-acylglycerophosphoglycerol, n-C14:1) (EC 3.1.1.5), encoded by BBSC_RS00100.
- H+ + Octadecenoyl-ACP + 1-octadec-11-enoyl-sn-glycerol 3-phosphate -> ACP + 1,2-dioctadec-11-enoyl-sn-glycerol 3-phosphate in the cytosol. 1-octadec-7-enoyl-sn-glycerol 3-phosphate O-acyltransferase (n-C18:1) (EC 2.3.1.51), encoded by BBSC_RS10855 and BBSC_RS08335.
- CTP + 1,2-dioctadec-11-enoyl-sn-glycerol 3-phosphate <-> PPi + H+ + CDP-1,2-dioctadec-11-enoylglycerol in the cytosol. CDP-diacylglycerol synthetase (n-C18:1) (EC 2.7.7.41), encoded by BBSC_RS07285.
- H2O + 2-Acyl-sn-glycero-3-phosphoethanolamine tetradec-7-enoyl -> H+ + Glycerophosphoethanolamine + tetradecenoate in the cytosol. Lysophospholipase L2 (2-acylglycerophosphoethanolamine, n-C14:1) (EC 3.1.1.5), encoded by BBSC_RS00100.
- H+ + Hexadecenoyl-ACP + 1-hexadec-9-enoyl-sn-glycerol 3-phosphate -> ACP + 1,2-dihexadec-9-enoyl-sn-glycerol 3-phosphate in the cytosol. 1-hexadec-7-enoyl-sn-glycerol 3-phosphate O-acyltransferase (n-C16:1) (EC 2.3.1.51), encoded by BBSC_RS10855 and BBSC_RS08335.
- CTP + 1,2-dihexadec-9-enoyl-sn-glycerol 3-phosphate <-> PPi + H+ + CDP-1,2-dihexadec-9-enoylglycerol in the cytosol. CDP-diacylglycerol synthetase (n-C16:1) (EC 2.7.7.41), encoded by BBSC_RS07285.
- H2O + H+ + L-2-Lysophosphatidylethanolamine -> Glycerophosphoethanolamine + ocdca in the cytosol. Lysophospholipase L1 (2-acylglycerophosphoethanolamine, n-C18:0) (periplasm) (EC 3.1.1.5), encoded by BBSC_RS00100.
- H2O + 2-tetradec-7-enoyl-sn-glycerol 3-phosphate -> 2 H+ + Glycerol-3-phosphate + tetradecenoate in the cytosol. Lysophospholipase L2 (2-acylglycerophosphotidate, n-C14:1) (EC 3.1.1.5), encoded by BBSC_RS00100.

Genes: BBSC_RS00100, BBSC_RS10855, BBSC_RS08335, BBSC_RS07285, BBSC_RS11655, BBSC_RS05245, BBSC_RS01630, BBSC_RS10850, pgsA, BBSC_RS06540

Subsystem: Glycerophospholipid metabolism